cdm-no_metals_controlContext_Model (extrevaro/e-merlin): Nucleotide Salvage Pathway
Organism: Pseudomonas putida KT2440
79 reactions and 51 genes.
The model file names no subsystems; reactions are grouped by the subsystem or pathway that their identifiers have in BiGG, VMH, KEGG or MetaCyc, so a group may be only a fragment of its pathway.

reaction | equation | compartment | EC | gene rule | PMID
AMP nucleosidase | AMP C10H12N5O7P + H2O => Adenine + Alpha-D-Ribose 5-phosphate | cytosol | 3.2.2.4 | PP_4779 | -
Adenine deaminase | Adenine + H+ + H2O => Hypoxanthine + Ammonium | cytosol | 3.5.4.2 | PP_0591 | -
Hypoxanthine dehydrogenase | H2O + Hypoxanthine + NAD+ => H+ + NADH + Xanthine | cytosol | 1.17.1.4 | PP_4278 and PP_4279 | -
Xanthine phosphoribosyltransferase | 5-Phospho-alpha-D-ribose 1-diphosphate + Xanthine => Diphosphate + Xanthosine 5'-phosphate | cytosol | 2.4.2.22, 2.4.2.8 | PP_0747 or PP_5256 | -
5'-nucleotidase (XMP) | H2O + Xanthosine 5'-phosphate => Phosphate + Xanthosine | cytosol | 3.1.3.5 | PP_1620 | -
Xanthosine hydrolase | H2O + Xanthosine => D-Ribose + Xanthine | cytosol | 3.2.2.1 | PP_2460 | -
Hypoxanthine phosphoribosyltransferase (Hypoxanthine) | Hypoxanthine + 5-Phospho-alpha-D-ribose 1-diphosphate => IMP C10H11N4O8P + Diphosphate | cytosol | 2.4.2.8 | PP_0747 | -
5'-nucleotidase (IMP) | IMP C10H11N4O8P + H2O => Inosine + Phosphate | cytosol | 3.1.3.5, 3.1.3.99 | PP_1620 | -
Inosine hydrolase | Inosine + H2O => Hypoxanthine + D-Ribose | cytosol | 3.2.2.1, 3.2.2.2, 3.2.2.8 | PP_2460 | -
Adenine phosphoribosyltransferase | Adenine + 5-Phospho-alpha-D-ribose 1-diphosphate => AMP C10H12N5O7P + Diphosphate | cytosol | 2.4.2.7, 2.4.2.8 | PP_4266 | -
Ap4A synthetase | 2 ATP C10H12N5O13P3 + H+ => P1,P4-Bis(5'-adenosyl) tetraphosphate + Diphosphate | cytosol | 2.7.7 | PP_1496 or PP_3279 | -
Ap4A hydrolase | P1,P4-Bis(5'-adenosyl) tetraphosphate + H2O => 2 ADP C10H12N5O10P2 + 2 H+ | cytosol | 3.6.1.41 | PP_0399 | -
Cytosine deaminase | Cytosine + H+ + H2O => Ammonium + Uracil | cytosol | 3.5.4.1 | PP_3189 | -
Pyrimidine-nucleoside phosphorylase (uracil) | Phosphate + Uridine <=> Alpha-D-Ribose 1-phosphate + Uracil | cytosol | 2.4.2.2, 2.4.2.3 | - | -
Uracil phosphoribosyltransferase | 5-Phospho-alpha-D-ribose 1-diphosphate + Uracil => Diphosphate + UMP C9H11N2O9P | cytosol | 2.4.2.9 | PP_0746 or PP_4997 | -
5'-nucleotidase (UMP) | H2O + UMP C9H11N2O9P => Phosphate + Uridine | cytosol | 3.1.3.5 | PP_1620 | -
UMP kinase | ATP C10H12N5O13P3 + UMP C9H11N2O9P <=> ADP C10H12N5O10P2 + UDP C9H11N2O12P2 | cytosol | 2.7.4.14, 2.7.4.22, 2.7.4.4 | PP_1593 or PP_1771 | -
Nucleoside-diphosphate kinase (ATP:UDP) | ATP C10H12N5O13P3 + UDP C9H11N2O12P2 <=> ADP C10H12N5O10P2 + UTP C9H11N2O15P3 | cytosol | 2.7.4.6 | PP_0849 or PP_1506 | -
Nucleoside triphosphate pyrophosphorylase (utp) | H2O + UTP C9H11N2O15P3 => H+ + Diphosphate + UMP C9H11N2O9P | cytosol | 3.6.1.8, 3.6.1.9 | PP_0936 or PP_1657 | -
Ribonucleoside-diphosphate reductase (UDP) | UDP C9H11N2O12P2 + Reduced thioredoxin => DUDP C9H11N2O11P2 + H2O + Oxidized thioredoxin | cytosol | 1.17.4.1 | (PP_0510 and PP_1177 and PP_1179) or (PP_1177 and PP_1179 and PP_5069) or (PP_1177 and PP_1179 and PP_5215) | -
Nucleoside-diphosphate kinase (ATP:dUDP) | ATP C10H12N5O13P3 + DUDP C9H11N2O11P2 <=> ADP C10H12N5O10P2 + DUTP C9H11N2O14P3 | cytosol | 2.7.4.6 | PP_0849 or PP_1506 | -
DUTP diphosphatase | DUTP C9H11N2O14P3 + H2O => DUMP C9H11N2O8P + H+ + Diphosphate | cytosol | 3.6.1.-, 3.6.1.23, 3.6.1.9 | PP_5286 | -
5'-nucleotidase (dUMP) | DUMP C9H11N2O8P + H2O => Deoxyuridine + Phosphate | cytosol | 3.1.3.5, 3.1.3.89 | PP_1620 | -
Thymidylate synthase | DUMP C9H11N2O8P + 5,10-Methylenetetrahydrofolate => DTMP C10H13N2O8P + 7,8-Dihydrofolate | cytosol | 2.1.1.45 | PP_5141 | -
5'-nucleotidase (dTMP) | DTMP C10H13N2O8P + H2O => Phosphate + Thymidine C10H14N2O5 | cytosol | 3.1.3.35, 3.1.3.5, 3.1.3.89 | PP_1620 | -
DTMP kinase | ATP C10H12N5O13P3 + DTMP C10H13N2O8P <=> ADP C10H12N5O10P2 + DTDP C10H13N2O11P2 | cytosol | 2.7.4.12, 2.7.4.13, 2.7.4.9 | - | -
Nucleoside-diphosphate kinase (ATP:dTDP) | ATP C10H12N5O13P3 + DTDP C10H13N2O11P2 <=> ADP C10H12N5O10P2 + DTTP C10H13N2O14P3 | cytosol | 2.7.4.6 | PP_0849 or PP_1506 | -
Nucleoside triphosphate pyrophosphorylase (dttp) | DTTP C10H13N2O14P3 + H2O => DTMP C10H13N2O8P + H+ + Diphosphate | cytosol | 3.6.1.19, 3.6.1.9 | PP_0936 or PP_1657 | -
Uridylate kinase (dUMP) | ATP C10H12N5O13P3 + DUMP C9H11N2O8P <=> ADP C10H12N5O10P2 + DUDP C9H11N2O11P2 | cytosol | 2.7.4.13, 2.7.4.4, 2.7.4.9 | PP_1593 | -
Cytidylate kinase (CMP) | ATP C10H12N5O13P3 + CMP C9H12N3O8P <=> ADP C10H12N5O10P2 + CDP C9H12N3O11P2 | cytosol | 2.7.4.14, 2.7.4.25 | PP_1771 | -
Nucleoside-diphosphate kinase (ATP:CDP) | ATP C10H12N5O13P3 + CDP C9H12N3O11P2 <=> ADP C10H12N5O10P2 + CTP C9H12N3O14P3 | cytosol | 2.7.4.6 | PP_0849 or PP_1506 | -
Nucleoside-triphosphatase (CTP) | CTP C9H12N3O14P3 + H2O => CDP C9H12N3O11P2 + H+ + Phosphate | cytosol | 3.6.1.15, 3.6.1.5 | PP_4903 | -
Ribonucleoside-diphosphate reductase (CDP) | CDP C9H12N3O11P2 + Reduced thioredoxin => DCDP C9H12N3O10P2 + H2O + Oxidized thioredoxin | cytosol | 1.17.4.1 | (PP_0510 and PP_1177 and PP_1179) or (PP_1177 and PP_1179 and PP_5069) or (PP_1177 and PP_1179 and PP_5215) | -
Nucleoside-diphosphate kinase (ATP:dCDP) | ATP C10H12N5O13P3 + DCDP C9H12N3O10P2 <=> ADP C10H12N5O10P2 + DCTP C9H12N3O13P3 | cytosol | 2.7.4.6 | PP_0849 or PP_1506 | -
DCTP deaminase | DCTP C9H12N3O13P3 + H+ + H2O => DUTP C9H11N2O14P3 + Ammonium | cytosol | 3.5.4.13 | PP_1100 | -
Guanylate cyclase | GTP C10H12N5O14P3 => 3',5'-Cyclic GMP + Diphosphate | cytosol | 4.6.1.1, 4.6.1.2 | PP_0129 or PP_0165 or PP_1494 or PP_3581 or PP_4405 or PP_4670 | -
3',5'-cyclic-nucleotide phosphodiesterase | 3',5'-Cyclic GMP + H2O => H+ + GMP C10H12N5O8P | cytosol | 3.1.4.17, 3.1.4.35 | PP_0914 or PP_1144 or PP_1761 or PP_3435 | -
Guanylate kinase (GMP:ATP) | ATP C10H12N5O13P3 + GMP C10H12N5O8P <=> ADP C10H12N5O10P2 + GDP C10H12N5O11P2 | cytosol | 2.7.4.8 | PP_5296 | -
5'-nucleotidase (GMP) | GMP C10H12N5O8P + H2O => Guanosine + Phosphate | cytosol | 3.1.3.5 | PP_1620 | -
Guanine deaminase | H+ + Guanine + H2O => Ammonium + Xanthine | cytosol | 3.5.4.3 | PP_4281 | -
Guanine phosphoribosyltransferase | Guanine + 5-Phospho-alpha-D-ribose 1-diphosphate => GMP C10H12N5O8P + Diphosphate | cytosol | 2.4.2.22, 2.4.2.7, 2.4.2.8 | PP_0747 | -
Nucleoside-diphosphate kinase (ATP:GDP) | ATP C10H12N5O13P3 + GDP C10H12N5O11P2 <=> ADP C10H12N5O10P2 + GTP C10H12N5O14P3 | cytosol | 2.7.4.6 | PP_0849 or PP_1506 | -
Nicotinate-nucleotide adenylyltransferase | ATP C10H12N5O13P3 + H+ + Nicotinate D-ribonucleotide <=> Deamino-NAD+ + Diphosphate | cytosol | 2.7.7.1, 2.7.7.18 | PP_4810 | -
5'-nucleotidase (XMP) | H2O + Xanthosine 5'-phosphate => Phosphate + Xanthosine | periplasm | 3.1.3.5 | PP_1414 | -
5'-nucleotidase (IMP) | IMP C10H11N4O8P + H2O => Inosine + Phosphate | periplasm | 3.1.3.5, 3.1.3.99 | PP_1414 | -
5'-nucleotidase (dIMP) (periplasm) | DIMP C10H12N4O7P + H2O => Deoxyinosine + Phosphate | periplasm | - | PP_1414 | -
5'-nucleotidase (dUMP) | DUMP C9H11N2O8P + H2O => Deoxyuridine + Phosphate | periplasm | 3.1.3.5, 3.1.3.89 | PP_1414 | -
5'-nucleotidase (UMP) | H2O + UMP C9H11N2O9P => Phosphate + Uridine | periplasm | 3.1.3.5 | PP_1414 | -
5'-nucleotidase (dCMP) | DCMP C9H12N3O7P + H2O => Deoxycytidine + Phosphate | cytosol | 3.1.3.5, 3.1.3.89 | PP_1620 | -
5'-nucleotidase (dCMP) | DCMP C9H12N3O7P + H2O => Deoxycytidine + Phosphate | periplasm | 3.1.3.5, 3.1.3.89 | PP_1414 | -
5'-nucleotidase (CMP) | CMP C9H12N3O8P + H2O => Cytidine + Phosphate | cytosol | 3.1.3.5, 3.1.3.91 | PP_1620 | -
5'-nucleotidase (CMP) | CMP C9H12N3O8P + H2O => Cytidine + Phosphate | periplasm | 3.1.3.5, 3.1.3.91 | PP_1414 | -
5'-nucleotidase (dTMP) | DTMP C10H13N2O8P + H2O => Phosphate + Thymidine C10H14N2O5 | periplasm | 3.1.3.35, 3.1.3.5, 3.1.3.89 | PP_1414 | -
5'-nucleotidase (dAMP) | DAMP C10H12N5O6P + H2O => Deoxyadenosine + Phosphate | cytosol | 3.1.3.5, 3.1.3.89 | PP_1620 | -
Deoxyadenosine deaminase | Deoxyadenosine + H+ + H2O => Deoxyinosine + Ammonium | cytosol | 3.5.4.4 | PP_0591 | -
5'-nucleotidase (dAMP) | DAMP C10H12N5O6P + H2O => Deoxyadenosine + Phosphate | periplasm | 3.1.3.5, 3.1.3.89 | PP_1414 | -
5'-nucleotidase (AMP) | AMP C10H12N5O7P + H2O => Adenosine + Phosphate | cytosol | 3.1.3.5 | PP_1620 | -
Adenosine deaminase | Adenosine + H+ + H2O => Inosine + Ammonium | cytosol | 3.5.4.4 | PP_0591 | -
Adenosine kinase | Adenosine + ATP C10H12N5O13P3 => ADP C10H12N5O10P2 + AMP C10H12N5O7P + H+ | cytosol | 2.7.1.20, 2.7.1.74 | PP_1506 | -
5'-nucleotidase (AMP) | AMP C10H12N5O7P + H2O => Adenosine + Phosphate | periplasm | 3.1.3.5 | PP_1414 | -
5'-nucleotidase (dGMP) | DGMP C10H12N5O7P + H2O => Deoxyguanosine + Phosphate | cytosol | 3.1.3.5, 3.1.3.89 | PP_1620 | -
5'-nucleotidase (dGMP) | DGMP C10H12N5O7P + H2O => Deoxyguanosine + Phosphate | periplasm | 3.1.3.5, 3.1.3.89 | PP_1414 | -
5'-nucleotidase (GMP) | GMP C10H12N5O8P + H2O => Guanosine + Phosphate | periplasm | 3.1.3.5 | PP_1414 | -
Nucleoside-triphosphatase (ITP) | ITP C10H11N4O14P3 + H2O => H+ + IDP C10H11N4O11P2 + Phosphate | cytosol | 3.6.1, 3.6.1.5 | PP_4903 | -
Nucleoside-triphosphatase (GTP) | GTP C10H12N5O14P3 + H2O => GDP C10H12N5O11P2 + H+ + Phosphate | cytosol | 3.6.1.15, 3.6.1.5, 3.6.5.1 | PP_4639 or PP_4893 or PP_4903 | -
Nucleoside triphosphate pyrophosphorylase (ditp) | DITP(4-) + H2O => DIMP C10H12N4O7P + H+ + Diphosphate | cytosol | 3.6.1.-, 3.6.1.66 | PP_5100 | -
5'-nucleotidase (dIMP) | DIMP C10H12N4O7P + H2O => Deoxyinosine + Phosphate | cytosol | - | PP_1620 | -
Nucleoside triphosphate pyrophosphorylase (xtp) | H2O + XTP => H+ + Diphosphate + Xanthosine 5'-phosphate | cytosol | 3.6.1.-, 3.6.1.66 | PP_5100 | -
Nucleoside triphosphate pyrophosphorylase (itp) | ITP C10H11N4O14P3 + H2O => H+ + IMP C10H11N4O8P + Diphosphate | cytosol | 3.6.1.-, 3.6.1.8, 3.6.1.9 | PP_5100 | -
Nucleoside triphosphate tripolyhydrolase | GTP C10H12N5O14P3 + H2O => Guanosine + Inorganic triphosphate | cytosol | - | PP_2102 | -
Ribonucleoside-diphosphate reductase (ADP) | ADP C10H12N5O10P2 + Reduced thioredoxin => DADP C10H12N5O9P2 + H2O + Oxidized thioredoxin | cytosol | 1.17.4.1 | (PP_0510 and PP_1177 and PP_1179) or (PP_1177 and PP_1179 and PP_5069) or (PP_1177 and PP_1179 and PP_5215) | -
Nucleoside-diphosphate kinase (ATP:dADP) | ATP C10H12N5O13P3 + DADP C10H12N5O9P2 <=> ADP C10H12N5O10P2 + DATP C10H12N5O12P3 | cytosol | 2.7.4.6 | PP_0849 or PP_1506 | -
Ribonucleoside-diphosphate reductase (GDP) | GDP C10H12N5O11P2 + Reduced thioredoxin => DGDP C10H12N5O10P2 + H2O + Oxidized thioredoxin | cytosol | 1.17.4.1 | (PP_0510 and PP_1177 and PP_1179) or (PP_1177 and PP_1179 and PP_5069) or (PP_1177 and PP_1179 and PP_5215) | -
Nucleoside-diphosphate kinase (ATP:dGDP) | ATP C10H12N5O13P3 + DGDP C10H12N5O10P2 <=> ADP C10H12N5O10P2 + DGTP C10H12N5O13P3 | cytosol | 2.7.4.6 | PP_0849 or PP_1506 | -
Nucleoside triphosphate tripolyhydrolase | DGTP C10H12N5O13P3 + H2O => Deoxyguanosine + Inorganic triphosphate | cytosol | 3.1.5.1 | PP_2102 | -
Deoxyguanylate kinase (dGMP:ATP) | ATP C10H12N5O13P3 + DGMP C10H12N5O7P <=> ADP C10H12N5O10P2 + DGDP C10H12N5O10P2 | cytosol | 2.7.4.12, 2.7.4.13, 2.7.4.8 | PP_5296 | -
Adenylate kinase | ATP C10H12N5O13P3 + AMP C10H12N5O7P <=> 2 ADP C10H12N5O10P2 | cytosol | 2.7.4.3 | PP_1506 | -
Adenylate cyclase | ATP C10H12N5O13P3 => CAMP C10H11N5O6P + Diphosphate | cytosol | 4.6.1.1 | PP_5222 | -
ADPribose diphosphatase | ADPribose C15H21N5O14P2 + H2O => AMP C10H12N5O7P + 2 H+ + Alpha-D-Ribose 5-phosphate | cytosol | 3.6.1.13 | PP_0260 or PP_4919 | -